Cardiolipin Biosynthesis CL(i-14:0/a-13:0/a-13:0/a-21:0)[rac] (PW421372)

Organism: Mus musculus
Category: Metabolic
Propagated by homology from PW364043

Summary:
Cardiolipin (CL) is an important component of the inner mitochondrial membrane where it constitutes about 20% of the total lipid composition. It is essential for the optimal function of numerous enzymes that are involved in mitochondrial energy metabolism (Wikipedia). Cardiolipin biosynthesis occurs mainly in the mitochondria, but there also exists an alternative synthesis route for CDP-diacylglycerol that takes place in the endoplasmic reticulum. This second route may supplement this pathway. All membrane-localized enzymes are coloured dark green in the image. First, dihydroxyacetone phosphate (or glycerone phosphate) from glycolysis is used by the cytosolic enzyme glycerol-3-phosphate dehydrogenase [NAD(+)] to synthesize sn-glycerol 3-phosphate. Second, the mitochondrial outer membrane enzyme glycerol-3-phosphate acyltransferase esterifies an acyl-group to the sn-1 position of sn-glycerol 3-phosphate to form 1-acyl-sn-glycerol 3-phosphate (lysophosphatidic acid or LPA). Third, the enzyme 1-acyl-sn-glycerol-3-phosphate acyltransferase converts LPA into phosphatidic acid (PA or 1,2-diacyl-sn-glycerol 3-phosphate) by esterifying an acyl-group to the sn-2 position of the glycerol backbone. PA is then transferred to the inner mitochondrial membrane to continue cardiolipin synthesis. Fourth, magnesium-dependent phosphatidate cytidylyltransferase catalyzes the conversion of PA into CDP-diacylglycerol. Fifth, CDP-diacylglycerol--glycerol-3-phosphate 3-phosphatidyltransferase synthesizes phosphatidylglycerophosphate (PGP). Sixth, phosphatidylglycerophosphatase and protein-tyrosine phosphatase dephosphorylates PGP to form phosphatidylglycerol (PG). Last, cardiolipin synthase catalyzes the synthesis of cardiolipin by transferring a phosphatidyl group from a second CDP-diacylglycerol to PG. It requires a divalent metal cation cofactor.

Proteins:
Glycerol-3-phosphate dehydrogenase [NAD(+)], cytoplasmic (Gpd1, P13707); Glycerol-3-phosphate dehydrogenase [NAD(+)], cytoplasmic (Gpd1, Q5DTS5); 1-Acyl-sn-glycerol-3-phosphate acyltransferase epsilon (Agpat5, Q9D1E8); 1-acyl-sn-glycerol-3-phosphate acyltransferase epsilon (Agpat5, Q8CGN6); Phosphatidate cytidylyltransferase 2 (Cds2, Q99L43); Phosphatidate cytidylyltransferase 2 (Cds2, Q6NSU1); CDP-diacylglycerol--glycerol-3-phosphate 3-phosphatidyltransferase, mitochondrial (Pgs1, Q8BHF7); CDP-diacylglycerol--glycerol-3-phosphate 3-phosphatidyltransferase, mitochondrial (Pgs1, Q8R4R7); Phosphatidylglycerophosphatase and protein-tyrosine phosphatase 1 (Ptpmt1, Q66GT5); Phosphatidylglycerophosphatase and protein-tyrosine phosphatase 1 (Ptpmt1, Q9D622); Glycerol-3-phosphate acyltransferase; Cardiolipin synthase

Genes in the diagram:
Gpam, Crls1

Metabolites:
Anteisotridecanoyl-CoA; CDP-DG(a-13:0/a-21:0); CDP-DG(i-14:0/a-13:0); Coenzyme A; Cytidine monophosphate; Cytidine triphosphate; Dihydroxyacetone phosphate; Glycerol 3-phosphate; Hydrogen Ion; Isotetradecanoyl-CoA; LysoPA(i-14:0/0:0); NAD; NADH; PA(i-14:0/a-13:0); PG(16:0/16:0); PGP(i-14:0/a-13:0); Phosphate; Pyrophosphate; Water

Reactions among these elements:
1. Dihydroxyacetone phosphate + NADH => Glycerol 3-phosphate + NAD; catalysed by Glycerol-3-phosphate dehydrogenase [NAD(+)], cytoplasmic (Gpd1)
2. Isotetradecanoyl-CoA + Glycerol 3-phosphate => Coenzyme A + LysoPA(i-14:0/0:0); catalysed by Glycerol-3-phosphate acyltransferase
3. LysoPA(i-14:0/0:0) + Anteisotridecanoyl-CoA => PA(i-14:0/a-13:0) + Coenzyme A; catalysed by 1-Acyl-sn-glycerol-3-phosphate acyltransferase epsilon
4. Cytidine triphosphate + PA(i-14:0/a-13:0) => Pyrophosphate + CDP-DG(i-14:0/a-13:0); catalysed by Phosphatidate cytidylyltransferase 2
5. CDP-DG(i-14:0/a-13:0) + Glycerol 3-phosphate => PGP(i-14:0/a-13:0) + Cytidine monophosphate; catalysed by CDP-diacylglycerol--glycerol-3-phosphate 3-phosphatidyltransferase, mitochondrial